Pathway: Carbon fixation pathways in prokaryotes - Leclercia sp. J807
KEGG pathway lea00720
Organism: Leclercia sp. J807 (Prokaryotes > Bacteria > Enterobacteria > Leclercia)
Projected from a reference pathway through KEGG orthologs, so not all of it need apply to this organism.
Class: Metabolism > Energy metabolism

Carbon fixation is an important pathway for autotrophs living in various environments. Plants and cyanobacteria fix CO2 as organic compounds using solar energy mainly by the reductive pentose phosphate cycle (also called Calvin cycle, Calvin-Benson cycle, or Calvin-Benson-Bassham cycle). There are, at least, five additional carbon fixation pathways known to exist in autotrophic bacteria and archaea, which differ in reducing compounds, energy source, and oxygen sensitivity of enzymes. (i) The reductive citric acid cycle (Arnon-Buchanan cycle) is found in microaerophiles and anaerobes, such as green sulfur bacteria. In one complete turn of this cycle, four molecules of CO2 are fixed by the enzymes that are sensitive to oxygen, resulting in the production of one molecule of oxaloacetate, which is itself an intermediate of the cycle. (ii) The reductive acetyl-CoA pathway (Wood-Ljungdahl pathway) is found in strictly anaerobic bacteria and archaea (Proteobacteria, Planctomycetes, Spirochaetes, and Euryarchaeota), some of which are methane-forming. A bifunctional enzyme, carbon monoxide dehydrogenase/acetyl-CoA synthase, catalyzes the reactions from CO2 to CO and from CO2 to a methyl group, and then to generate acetyl-CoA. (iii) The 3-hydroxypropionate bicycle is found in some green non-sulphur bacteria of the family Chloroflexaceae. In one complete turn of this bicycle, three molecules of bicarbonate are converted into one molecule of pyruvate. In addition, this bicycle provides the secondary benefit of useful intermediates for biosynthesis: acetyl-CoA, glyoxylate, and succinyl-CoA. (iv) The hydroxypropionate-hydroxybutyrate cycle is found in aerobic Crenarchaeota, Acidianus, Metallosphaera, and Sulfolobales. Some of the intermediates and the carboxylation reactions are the same as in the 3-hydroxypropionate bicycle. One complete turn of this cycle generates two molecules of acetyl-CoA, one of which is reutilized in the the cycle and the other is removed for cell material biosynthesis. (v) The dicarboxylate-hydroxybutyrate cycle was named after its intermediates: succinate (a kind of dicarboxylate) and hydroxybutyrate. This cycle has been found only in Ignicoccus hospitals, a strictly anaerobic hyperthermophilic archaea. Recent genome study suggests that this cycle may exist in Desulfurococcales (to which Ignicoccus belongs) and Thermoproteales (a taxon close to the origin of archaea). The first half of the cycle, from acetyl-CoA to succinate-CoA, corresponds to the reductive citric acid cycle and the latter half of the cycle, from succinate-CoA to two molecules of acetyl-CoA, corresponds to the hydroxypropionate-hydroxybutyrate cycle.

Phosphate acetyltransferase-acetate kinase pathway, acetyl-CoA => acetate (module M00579, complete in this genome):
1. Acetyl-CoA <=> Acetyl phosphate. Acetyl-CoA + Orthophosphate <=> CoA + Acetyl phosphate (R00230, EC 2.3.1.8). Catalysed by phosphate acetyltransferase: GNG26_15700.
2. Acetyl phosphate <=> Acetate. ATP + Acetate <=> ADP + Acetyl phosphate (R00315, EC 2.7.2.1). Catalysed by acetate kinase: GNG26_15695.

Reductive citrate cycle (Arnon-Buchanan cycle) (module M00173, partly present):
1. Acetyl-CoA => Pyruvate. 2 Reduced ferredoxin + Acetyl-CoA + CO2 + 2 H+ <=> 2 Oxidized ferredoxin + Pyruvate + CoA (R01196, EC 1.2.7.1). Catalysed by pyruvate-ferredoxin/flavodoxin oxidoreductase: nifJ (GNG26_12385). Alternatively: Pyruvate + CoA + Oxidized flavodoxin <=> Acetyl-CoA + CO2 + Reduced flavodoxin (R10866, EC 1.2.8.1). Catalysed by pyruvate-ferredoxin/flavodoxin oxidoreductase: nifJ.
2. Pyruvate => Phosphoenolpyruvate. ATP + Pyruvate + H2O <=> AMP + Phosphoenolpyruvate + Orthophosphate (R00199, EC 2.7.9.2). Catalysed by pyruvate, water dikinase: ppsA (GNG26_09300).
3. Phosphoenolpyruvate => Oxaloacetate. Orthophosphate + Oxaloacetate <=> H2O + Phosphoenolpyruvate + CO2 (R00345, EC 4.1.1.31). Catalysed by phosphoenolpyruvate carboxylase: GNG26_21565.
4. Oxaloacetate => (S)-Malate. (S)-Malate + NAD+ <=> Oxaloacetate + NADH + H+ (R00342, EC 1.1.1.37). Catalysed by malate dehydrogenase: mdh (GNG26_19685).
5. (S)-Malate <=> Fumarate. (S)-Malate <=> Fumarate + H2O (R01082, EC 4.2.1.2). Catalysed by fumarate hydratase D: fumD (GNG26_09440); fumarate hydratase, class I: GNG26_10235; fumarate hydratase, class II: fumC (GNG26_10240).
6. Fumarate <=> Succinate. Quinone + Succinate <=> Hydroquinone + Fumarate (R02164, EC 1.3.5.1). Catalysed by succinate dehydrogenase flavoprotein subunit: sdhA (GNG26_06245); succinate dehydrogenase iron-sulfur subunit: sdhB (GNG26_06250); succinate dehydrogenase cytochrome b subunit: sdhC (GNG26_06235); succinate dehydrogenase membrane anchor subunit: sdhD (GNG26_06240); succinate dehydrogenase flavoprotein subunit: frdA (GNG26_01755); succinate dehydrogenase iron-sulfur subunit: GNG26_01750; succinate dehydrogenase subunit C: frdC (GNG26_01745); succinate dehydrogenase subunit D: frdD (GNG26_01740).
7. Succinate => Succinyl-CoA. ATP + Succinate + CoA <=> ADP + Orthophosphate + Succinyl-CoA (R00405, EC 6.2.1.5). Catalysed by succinyl-CoA synthetase alpha subunit: sucD (GNG26_06270); succinyl-CoA synthetase beta subunit: sucC (GNG26_06265).
8. Succinyl-CoA => 2-Oxoglutarate. Reaction R01197. No gene is listed for this step.
9. 2-Oxoglutarate => Isocitrate. Isocitrate + NADP+ <=> 2-Oxoglutarate + CO2 + NADPH + H+ (R00267, EC 1.1.1.42). Catalysed by isocitrate dehydrogenase: GNG26_08555.
10. Isocitrate => cis-Aconitate. Isocitrate <=> cis-Aconitate + H2O (R01900, EC 4.2.1.3). Catalysed by aconitate hydratase 2 / 2-methylisocitrate dehydratase: acnB (GNG26_03590); aconitate hydratase A / 2-methylisocitrate dehydratase: acnA (GNG26_12785).
11. cis-Aconitate => Citrate. Citrate <=> cis-Aconitate + H2O (R01325, EC 4.2.1.3). Catalysed by aconitate hydratase 2 / 2-methylisocitrate dehydratase: acnB; aconitate hydratase A / 2-methylisocitrate dehydratase: acnA.
12. Citrate => (3S)-Citryl-CoA. Reaction R01322. No gene is listed for this step.
13. (3S)-Citryl-CoA => Oxaloacetate + Acetyl-CoA. Reaction R00354. No gene is listed for this step.

Further reactions:
  Acetyl-CoA => Malonyl-CoA. ATP + Acetyl-CoA + HCO3- <=> ADP + Orthophosphate + Malonyl-CoA (R00742, EC 6.4.1.2). Catalysed by acetyl-CoA carboxylase, biotin carboxylase subunit: accC (GNG26_19800); acetyl-CoA carboxylase carboxyl transferase subunit alpha: accA (GNG26_03875); acetyl-CoA carboxylase carboxyl transferase subunit beta: accD (GNG26_15790); acetyl-CoA carboxylase biotin carboxyl carrier protein: accB (GNG26_19795).
  Acetoacetyl-CoA => Acetyl-CoA. 2 Acetyl-CoA <=> CoA + Acetoacetyl-CoA (R00238, EC 2.3.1.9). Catalysed by acetyl-CoA C-acetyltransferase: GNG26_18075.
  CO2 => Formate. CO2 + Hydrogen <=> Formate (R12754, EC 1.17.98.5). Catalysed by formate dehydrogenase (hydrogenase) / hydrogen-dependent carbon dioxide reductase: GNG26_01385, GNG26_05660, GNG26_05675.
  10-Formyltetrahydrofolate => 5,10-Methenyltetrahydrofolate. 5,10-Methenyltetrahydrofolate + H2O <=> 10-Formyltetrahydrofolate + H+ (R01655, EC 3.5.4.9). Catalysed by methylenetetrahydrofolate dehydrogenase (NADP+) / methenyltetrahydrofolate cyclohydrolase: folD (GNG26_05135).
  5,10-Methenyltetrahydrofolate => 5,10-Methylenetetrahydrofolate. 5,10-Methylenetetrahydrofolate + NADP+ <=> 5,10-Methenyltetrahydrofolate + NADPH (R01220, EC 1.5.1.5). Catalysed by methylenetetrahydrofolate dehydrogenase (NADP+) / methenyltetrahydrofolate cyclohydrolase: folD.
  5,10-Methylenetetrahydrofolate => 5-Methyltetrahydrofolate. 5-Methyltetrahydrofolate + NAD+ <=> 5,10-Methylenetetrahydrofolate + NADH + H+ (R07168, EC 1.5.1.54). Catalysed by methylenetetrahydrofolate reductase (NADH): metF (GNG26_21590).
  Acetate => Acetyl-CoA. ATP + Acetate + CoA <=> AMP + Diphosphate + Acetyl-CoA (R00235, EC 6.2.1.1). Catalysed by acetyl-CoA synthetase: acs (GNG26_01370).

Modules complete in this genome:
  Phosphate acetyltransferase-acetate kinase pathway, acetyl-CoA => acetate (M00579)
